Reactions with no subsystem in an organism or community that the file does not name (part 3 of 3)
Subsystem of PnecC-FNE-F8_SEED_model (celawson87/reverseEcology), a genome-scale metabolic model of an organism or community that the file does not name. It holds 329 reactions and 230 genes.

reaction | equation | compartment | EC | gene rule | PMID
anteisoheptadecanoyl-lipoteichoic acid synthesis (n=24), linked, N-acetylglucosamine substituted | 24 UDP-N-acetylglucosamine + Anteisoheptadecanoyllipoteichoic acid (n=24), linked, unsubstituted <-> 24 UDP + Anteisoheptadecanoyllipoteichoic acid (n=24), linked, N-acetyl-D-glucosamine | cytosol_0 | 2.7.8.- | PnecC-FNE-F8_CDS_2915 | -
trans-Octodec-2-enoyl-ACP:NAD+ oxidoreductase (A-specific) | H+ + NADH + trans-Octodec-2-enoyl-ACP -> Octodecanoyl-ACP + NAD | cytosol_0 | 1.3.1.0 | PnecC-FNE-F8_CDS_3761 | -
2-Acetolactate carboxy-lyase | H+ + ALCTT -> CO2 + ACTN | cytosol_0 | 4.1.1.5 | PnecC-FNE-F8_CDS_3709 | -
DNA replication | -> DNA replication | cytosol_0 | - | PnecC-FNE-F8_CDS_4405 and PnecC-FNE-F8_CDS_4327 and PnecC-FNE-F8_CDS_4538 and unknown genes and PnecC-FNE-F8_CDS_2816 and PnecC-FNE-F8_CDS_3599 and PnecC-FNE-F8_CDS_1014 and PnecC-FNE-F8_CDS_4097 and PnecC-FNE-F8_CDS_3768 and unknown gene and PnecC-FNE-F8_CDS_4682 and PnecC-FNE-F8_CDS_3639 and PnecC-FNE-F8_CDS_2955 and unknown gene and PnecC-FNE-F8_CDS_4325 and PnecC-FNE-F8_CDS_2562 and PnecC-FNE-F8_CDS_4554 and PnecC-FNE-F8_CDS_4326 and PnecC-FNE-F8_CDS_4352 and unknown gene and PnecC-FNE-F8_CDS_3407 and PnecC-FNE-F8_CDS_2956 | -
Lysophospholipase L2 (2-acylglycerophosphoglycerol, n-C14:1) | H2O + 2-Acyl-sn-glycero-3-phosphoglycerol tetradec-7-enoyl -> H+ + tetradecenoate + Glycerophosphoglycerol | cytosol_0 | 3.1.1.5 | PnecC-FNE-F8_CDS_3637 or PnecC-FNE-F8_CDS_4668 or PnecC-FNE-F8_CDS_4271 | -
13-methyl-trans-tetra-dec-2-enoyl-ACP:NAD+ oxidoreductase (A-specific) | H+ + NADH + 13-methyl-trans-tetra-dec-2-enoyl-ACP -> 13-methyl-tetra-decanoyl-ACP + NAD | cytosol_0 | 1.3.1.0 | PnecC-FNE-F8_CDS_3761 | -
13-methyl-tetra-decanoyl-ACP:malonyl-[acyl-carrier-protein] C-acyltransferase (decarboxylating) | 13-methyl-tetra-decanoyl-ACP + H+ + Malonyl-acyl-carrierprotein- -> 15-methyl-3-oxo-hexa-decanoyl-ACP + ACP + CO2 | cytosol_0 | 2.3.1.0 | PnecC-FNE-F8_CDS_3549 and PnecC-FNE-F8_CDS_3545 | -
15-methyl-3-oxo-hexa-decanoyl-ACP:NADP+ oxidoreductase | 15-methyl-3-oxo-hexa-decanoyl-ACP + H+ + NADPH <-> NADP + 15-methyl-3-hydroxy-hexa-decanoyl-ACP | cytosol_0 | 1.1.1.0 | PnecC-FNE-F8_CDS_3854 or PnecC-FNE-F8_CDS_3547 or PnecC-FNE-F8_CDS_2795 or PnecC-FNE-F8_CDS_4512 | -
6-methyl-trans-oct-2-enoyl-ACP:NAD+ oxidoreductase (A-specific) | H+ + NADH + 6-methyl-trans-oct-2-enoyl-ACP -> 6-methyl-octanoyl-ACP + NAD | cytosol_0 | 1.3.1.0 | PnecC-FNE-F8_CDS_3761 | -
6-methyl-octanoyl-ACP:malonyl-[acyl-carrier-protein] C-acyltransferase (decarboxylating) | H+ + 6-methyl-octanoyl-ACP + Malonyl-acyl-carrierprotein- -> ACP + CO2 + 8-methyl-3-oxo-decanoyl-ACP | cytosol_0 | 2.3.1.0 | PnecC-FNE-F8_CDS_3549 and PnecC-FNE-F8_CDS_3545 | -
8-methyl-3-oxo-decanoyl-ACP:NADP+ oxidoreductase | H+ + 8-methyl-3-oxo-decanoyl-ACP + NADPH <-> NADP + 8-methyl-3-hydroxy-decanoyl-ACP | cytosol_0 | 1.1.1.0 | PnecC-FNE-F8_CDS_3854 or PnecC-FNE-F8_CDS_3547 or PnecC-FNE-F8_CDS_2795 or PnecC-FNE-F8_CDS_4512 | -
succinate dehyrdogenase | Ubiquinone-8 + FADH2 -> FAD + Ubiquinol-8 | cytosol_0 | - | ((PnecC-FNE-F8_CDS_4650 or PnecC-FNE-F8_CDS_2475 or PnecC-FNE-F8_CDS_3459) and (PnecC-FNE-F8_CDS_3454 or PnecC-FNE-F8_CDS_4649 or PnecC-FNE-F8_CDS_2476)) or PnecC-FNE-F8_CDS_2478 or PnecC-FNE-F8_CDS_2477 | -
Lysophospholipase L1 (2-acylglycerophosphoethanolamine, n-C18:0) (periplasm) | H+ + H2O + L-2-Lysophosphatidylethanolamine -> ocdca + Glycerophosphoethanolamine | cytosol_0 | 3.1.1.5 | PnecC-FNE-F8_CDS_3637 or PnecC-FNE-F8_CDS_4668 or PnecC-FNE-F8_CDS_4271 | -
10-methyl-trans-dodec-2-enoyl-ACP:NAD+ oxidoreductase (A-specific) | H+ + NADH + 10-methyl-trans-dodec-2-enoyl-ACP -> 10-methyl-dodecanoyl-ACP + NAD | cytosol_0 | 1.3.1.0 | PnecC-FNE-F8_CDS_3761 | -
10-methyl-dodecanoyl-ACP:malonyl-[acyl-carrier-protein] C-acyltransferase (decarboxylating) | 10-methyl-dodecanoyl-ACP + H+ + Malonyl-acyl-carrierprotein- -> ACP + CO2 + 12-methyl-3-oxo-tetra-decanoyl-ACP | cytosol_0 | 2.3.1.0 | PnecC-FNE-F8_CDS_3549 and PnecC-FNE-F8_CDS_3545 | -
12-methyl-3-oxo-tetra-decanoyl-ACP:NADP+ oxidoreductase | H+ + 12-methyl-3-oxo-tetra-decanoyl-ACP + NADPH <-> 12-methyl-3-hydroxy-tetra-decanoyl-ACP + NADP | cytosol_0 | 1.1.1.0 | PnecC-FNE-F8_CDS_3854 or PnecC-FNE-F8_CDS_3547 or PnecC-FNE-F8_CDS_2795 or PnecC-FNE-F8_CDS_4512 | -
NADPH:protein-disulfide oxidoreductase | NADP + Protein dithiol <-> Protein disulfide + H+ + NADPH | cytosol_0 | 1.8.1.8 | PnecC-FNE-F8_CDS_3170 | -
2-Acetolactate methylmutase | ALCTT <-> 2-Oxo-3-hydroxyisovalerate | cytosol_0 | 5.4.99.3 | PnecC-FNE-F8_CDS_2609 | -
PPTT | pendp + Isopentenyldiphosphate -> all-trans-Hexaprenyl diphosphate + PPi | cytosol_0 | 2.5.1.33 | PnecC-FNE-F8_CDS_3020 | -
trans-hexaprenyltranstransferase | all-trans-Hexaprenyl diphosphate + Isopentenyldiphosphate -> all-trans-Heptaprenyl diphosphate + PPi | cytosol_0 | 2.5.1.30 | PnecC-FNE-F8_CDS_3020 | -
rxn12008 | Isopentenyldiphosphate + all-trans-Heptaprenyl diphosphate -> Farnesylfarnesylgeraniol + PPi | cytosol_0 | 2.5.1.- | PnecC-FNE-F8_CDS_3020 | -
2-octaprenyl-6-methoxyphenol hydroxylase | 2-Octaprenyl-6-methoxyphenol + O2 -> H2O + 2-Octaprenyl-6-methoxy-1,4-benzoquinone | cytosol_0 | - | PnecC-FNE-F8_CDS_4066 | -
heptosyltransferase III (LPS core synthesis) | ADP-L-glycero-D-manno-heptose + phospho-heptosyl-heptosyl-kdo2-lipidA <-> heptosyl-phospho-heptosyl-heptosyl-kdo2-lipidA + ADP | cytosol_0 | 2.4.1.- | PnecC-FNE-F8_CDS_3600 | -
isohexadecanoyl-lipoteichoic acid synthesis (n=24), linked, N-acetylglucosamine substituted | Isohexadecanoyllipoteichoic acid (n=24), linked, unsubstituted + 24 UDP-N-acetylglucosamine <-> 24 UDP + Isohexadecanoyllipoteichoic acid (n=24), linked, N-acetyl-D-glucosamine | cytosol_0 | 2.7.8.- | PnecC-FNE-F8_CDS_2915 | -
stearoyl-lipoteichoic acid synthesis (n=24), linked, N-acetylglucosamine substituted | Stearoyllipoteichoic acid (n=24), linked, unsubstituted + 24 UDP-N-acetylglucosamine <-> 24 UDP + Stearoyllipoteichoic acid (n=24), linked, N-acetyl-D-glucosamine | cytosol_0 | 2.7.8.- | PnecC-FNE-F8_CDS_2915 | -
FACOAL160(ISO) | H+ + ATP + fa6 + CoA -> AMP + PPi + fa6coa | cytosol_0 | 6.2.1.3 | PnecC-FNE-F8_CDS_2750 or PnecC-FNE-F8_CDS_3626 or PnecC-FNE-F8_CDS_2736 or PnecC-FNE-F8_CDS_2772 | -
7-methyl-trans-oct-2-enoyl-ACP:NAD+ oxidoreductase (A-specific) | 7-methyl-trans-oct-2-enoyl-ACP + H+ + NADH -> NAD + 7-methyl-octanoyl-ACP | cytosol_0 | 1.3.1.0 | PnecC-FNE-F8_CDS_3761 | -
7-methyl-octanoyl-ACP:malonyl-[acyl-carrier-protein] C-acyltransferase (decarboxylating) | H+ + Malonyl-acyl-carrierprotein- + 7-methyl-octanoyl-ACP -> 9-methyl-3-oxo-decanoyl-ACP + ACP + CO2 | cytosol_0 | 2.3.1.0 | PnecC-FNE-F8_CDS_3549 and PnecC-FNE-F8_CDS_3545 | -
9-methyl-3-oxo-decanoyl-ACP:NADP+ oxidoreductase | 9-methyl-3-oxo-decanoyl-ACP + H+ + NADPH <-> NADP + 9-methyl-3-hydroxy-decanoyl-ACP | cytosol_0 | 1.1.1.0 | PnecC-FNE-F8_CDS_3854 or PnecC-FNE-F8_CDS_3547 or PnecC-FNE-F8_CDS_2795 or PnecC-FNE-F8_CDS_4512 | -
15-methyl-trans-hexa-dec-2-enoyl-ACP:NAD+ oxidoreductase (A-specific) | H+ + NADH + 15-methyl-trans-hexa-dec-2-enoyl-ACP -> NAD + 15-methyl-hexa-decanoyl-ACP | cytosol_0 | 1.3.1.0 | PnecC-FNE-F8_CDS_3761 | -
Dihydrolipoamide:NAD+ oxidoreductase | Dihydrolipoamide + NAD <-> Lipoamide + H+ + NADH | cytosol_0 | 1.8.1.4 | PnecC-FNE-F8_CDS_2691 or PnecC-FNE-F8_CDS_2501 | -
tricarballylate dehydrogenase | tricarballylate + Ubiquinone-8 <-> Ubiquinol-8 + cis-Aconitate | cytosol_0 | - | PnecC-FNE-F8_CDS_3321 and PnecC-FNE-F8_CDS_3322 | -
4-methyl-trans-hex-2-enoyl-ACP:NAD+ oxidoreductase (A-specific) | H+ + 4-methyl-trans-hex-2-enoyl-ACP + NADH -> NAD + 4-methyl-hexanoyl-ACP | cytosol_0 | 1.3.1.0 | PnecC-FNE-F8_CDS_3761 | -
4-methyl-hexanoyl-ACP:malonyl-[acyl-carrier-protein] C-acyltransferase (decarboxylating) | H+ + Malonyl-acyl-carrierprotein- + 4-methyl-hexanoyl-ACP -> ACP + CO2 + 6-methyl-3-oxo-octanoyl-ACP | cytosol_0 | 2.3.1.0 | PnecC-FNE-F8_CDS_3549 and PnecC-FNE-F8_CDS_3545 | -
6-methyl-3-oxo-octanoyl-ACP:NADP+ oxidoreductase | H+ + 6-methyl-3-oxo-octanoyl-ACP + NADPH <-> 6-methyl-3-hydroxy-octanoyl-ACP + NADP | cytosol_0 | 1.1.1.0 | PnecC-FNE-F8_CDS_3854 or PnecC-FNE-F8_CDS_3547 or PnecC-FNE-F8_CDS_2795 or PnecC-FNE-F8_CDS_4512 | -
Sulfate adenyltransferase | ATP + Sulfate + H2O + GTP <-> APS + Phosphate + PPi + GDP | cytosol_0 | 2.7.7.4 | PnecC-FNE-F8_CDS_3444 and PnecC-FNE-F8_CDS_3445 | -
APSPTi | APS + trdrd -> trdox + AMP + Sulfite | cytosol_0 | 1.8.4.10 | PnecC-FNE-F8_CDS_3443 and PnecC-FNE-F8_CDS_3443 | -
peptide-methionine:thioredoxin-disulfide S-oxidoreductase | trdox + H2O + Peptide-L-methionine <-> Peptide-L-methionine (R)-S-oxide + trdrd | cytosol_0 | 1.8.4.12 | PnecC-FNE-F8_CDS_4689 | -
cysteine synthase (Thiosulfate) | H2S2O3 + trdrd + O-Acetyl-L-serine -> trdox + L-Cysteine + Sulfite + Acetate | cytosol_0 | 2.5.1.47 | PnecC-FNE-F8_CDS_3428 | -
hydrogen peroxide reductase (thioredoxin) | trdrd + H2O2 -> trdox + 2 H2O | cytosol_0 | 1.11.1.- | PnecC-FNE-F8_CDS_2449 or PnecC-FNE-F8_CDS_2574 | -
RNA transcription | -> RNA transcription | cytosol_0 | - | unknown gene and PnecC-FNE-F8_CDS_4537 and PnecC-FNE-F8_CDS_4323 and unknown gene and PnecC-FNE-F8_CDS_3173 and unknown genes and PnecC-FNE-F8_CDS_3580 and PnecC-FNE-F8_CDS_4715 and unknown gene and PnecC-FNE-F8_CDS_3541 and PnecC-FNE-F8_CDS_4714 and PnecC-FNE-F8_CDS_3771 | -
12-methyl-trans-tridec-2-enoyl-ACP:NAD+ oxidoreductase (A-specific) | H+ + NADH + 12-methyl-trans-tridec-2-enoyl-ACP -> 12-methyl-tridecanoyl-ACP + NAD | cytosol_0 | 1.3.1.0 | PnecC-FNE-F8_CDS_3761 | -
12-methyl-tridecanoyl-ACP:malonyl-[acyl-carrier-protein] C-acyltransferase (decarboxylating) | H+ + 12-methyl-tridecanoyl-ACP + Malonyl-acyl-carrierprotein- -> ACP + CO2 + 14-methyl-3-oxo-pentadecanoyl-ACP | cytosol_0 | 2.3.1.0 | PnecC-FNE-F8_CDS_3549 and PnecC-FNE-F8_CDS_3545 | -
14-methyl-3-oxo-pentadecanoyl-ACP:NADP+ oxidoreductase | H+ + 14-methyl-3-oxo-pentadecanoyl-ACP + NADPH <-> NADP + 14-methyl-3-hydroxy-pentadecanoyl-ACP | cytosol_0 | 1.1.1.0 | PnecC-FNE-F8_CDS_3854 or PnecC-FNE-F8_CDS_3547 or PnecC-FNE-F8_CDS_2795 or PnecC-FNE-F8_CDS_4512 | -
FACOAL170(ISO) | H+ + ATP + CoA + fa11 -> AMP + fa11coa + PPi | cytosol_0 | 6.2.1.3 | PnecC-FNE-F8_CDS_2750 or PnecC-FNE-F8_CDS_3626 or PnecC-FNE-F8_CDS_2736 or PnecC-FNE-F8_CDS_2772 | -
citrate hydro-lyase | Citrate <-> Isocitrate | cytosol_0 | 4.2.1.3 | unknown gene and PnecC-FNE-F8_CDS_2997 and unknown genes | -
Biotin synthase | Dethiobiotin + S-Adenosyl-L-methionine + S -> 5'-Deoxyadenosine + H+ + L-Methionine + BIOT | cytosol_0 | 2.8.1.6 | PnecC-FNE-F8_CDS_3057 | -
9-methyl-trans-dec-2-enoyl-ACP:NAD+ oxidoreductase (A-specific) | H+ + NADH + 9-methyl-trans-dec-2-enoyl-ACP -> 9-methyl-decanoyl-ACP + NAD | cytosol_0 | 1.3.1.0 | PnecC-FNE-F8_CDS_3761 | -
9-methyl-decanoyl-ACP:malonyl-[acyl-carrier-protein] C-acyltransferase (decarboxylating) | 9-methyl-decanoyl-ACP + H+ + Malonyl-acyl-carrierprotein- -> ACP + CO2 + 11-methyl-3-oxo-dodecanoyl-ACP | cytosol_0 | 2.3.1.0 | PnecC-FNE-F8_CDS_3549 and PnecC-FNE-F8_CDS_3545 | -
11-methyl-3-oxo-dodecanoyl-ACP:NADP+ oxidoreductase | H+ + 11-methyl-3-oxo-dodecanoyl-ACP + NADPH <-> 11-methyl-3-hydroxy-dodecanoyl-ACP + NADP | cytosol_0 | 1.1.1.0 | PnecC-FNE-F8_CDS_3854 or PnecC-FNE-F8_CDS_3547 or PnecC-FNE-F8_CDS_2795 or PnecC-FNE-F8_CDS_4512 | -
L-Lactate dehydrogenase (ubiquinone) | Ubiquinone-8 + L-Lactate -> Ubiquinol-8 + Pyruvate | cytosol_0 | 1.1.2.3 | PnecC-FNE-F8_CDS_3324 or PnecC-FNE-F8_CDS_3981 | -
rxn05938 | H+ + CO2 + Reducedferredoxin + Acetyl-CoA <-> Oxidizedferredoxin + Pyruvate + CoA | cytosol_0 | 1.2.7.1 | PnecC-FNE-F8_CDS_4736 or PnecC-FNE-F8_CDS_4737 or PnecC-FNE-F8_CDS_4738 | -
2-Acetolactate pyruvate-lyase (carboxylating) | ALCTT + TPP <-> 2-Hydroxyethyl-ThPP + Pyruvate | cytosol_0 | 2.2.1.6 | PnecC-FNE-F8_CDS_2611 and PnecC-FNE-F8_CDS_2610 | -
(S)-2-Aceto-2-hydroxybutanoate pyruvate-lyase (carboxylating) | 2-Hydroxyethyl-ThPP + 2-Oxobutyrate <-> 2-Aceto-2-hydroxybutanoate + TPP | cytosol_0 | 2.2.1.6 | PnecC-FNE-F8_CDS_2611 and PnecC-FNE-F8_CDS_2610 | -
Ferredoxin:NADP+ oxidoreductase | H+ + NADP + Reducedferredoxin <-> Oxidizedferredoxin + NADPH | cytosol_0 | 1.18.1.2 | PnecC-FNE-F8_CDS_3430 | -
2-oxoglutarate synthase (rev) | H+ + Succinyl-CoA + CO2 + Reducedferredoxin <-> Oxidizedferredoxin + 2-Oxoglutarate + CoA | cytosol_0 | 1.2.7.3 | PnecC-FNE-F8_CDS_3995 or PnecC-FNE-F8_CDS_3994 | -
4-methyl-trans-pent-2-enoyl-ACP:NAD+ oxidoreductase (A-specific) | H+ + NADH + 4-methyl-trans-pent-2-enoyl-ACP -> NAD + 4-methyl-pentanoyl-ACP | cytosol_0 | 1.3.1.0 | PnecC-FNE-F8_CDS_3761 | -
4-methyl-pentanoyl-ACP:malonyl-[acyl-carrier-protein] C-acyltransferase (decarboxylating) | H+ + Malonyl-acyl-carrierprotein- + 4-methyl-pentanoyl-ACP -> 6-methyl-3-oxo-heptanoyl-ACP + ACP + CO2 | cytosol_0 | 2.3.1.0 | PnecC-FNE-F8_CDS_3549 and PnecC-FNE-F8_CDS_3545 | -
6-methyl-3-oxo-heptanoyl-ACP:NADP+ oxidoreductase | 6-methyl-3-oxo-heptanoyl-ACP + H+ + NADPH <-> NADP + 6-methyl-3-hydroxy-heptanoyl-ACP | cytosol_0 | 1.1.1.0 | PnecC-FNE-F8_CDS_3854 or PnecC-FNE-F8_CDS_3547 or PnecC-FNE-F8_CDS_2795 or PnecC-FNE-F8_CDS_4512 | -
FACOAL140(ISO) | H+ + ATP + fa1 + CoA -> AMP + PPi + fa1coa | cytosol_0 | 6.2.1.3 | PnecC-FNE-F8_CDS_2750 or PnecC-FNE-F8_CDS_3626 or PnecC-FNE-F8_CDS_2736 or PnecC-FNE-F8_CDS_2772 | -
6-methyl-trans-hept-2-enoyl-ACP:NAD+ oxidoreductase (A-specific) | H+ + 6-methyl-trans-hept-2-enoyl-ACP + NADH -> NAD + 6-methyl-heptanoyl-ACP | cytosol_0 | 1.3.1.0 | PnecC-FNE-F8_CDS_3761 | -
6-methyl-heptanoyl-ACP:malonyl-[acyl-carrier-protein] C-acyltransferase (decarboxylating) | H+ + Malonyl-acyl-carrierprotein- + 6-methyl-heptanoyl-ACP -> 8-methyl-3-oxo-nonanoyl-ACP + ACP + CO2 | cytosol_0 | 2.3.1.0 | PnecC-FNE-F8_CDS_3549 and PnecC-FNE-F8_CDS_3545 | -
8-methyl-3-oxo-nonanoyl-ACP:NADP+ oxidoreductase | 8-methyl-3-oxo-nonanoyl-ACP + H+ + NADPH <-> 8-methyl-3-hydroxy-nonanoyl-ACP + NADP | cytosol_0 | 1.1.1.0 | PnecC-FNE-F8_CDS_3854 or PnecC-FNE-F8_CDS_3547 or PnecC-FNE-F8_CDS_2795 or PnecC-FNE-F8_CDS_4512 | -
8-methyl-trans-dec-2-enoyl-ACP:NAD+ oxidoreductase (A-specific) | 8-methyl-trans-dec-2-enoyl-ACP + H+ + NADH -> 8-methyl-decanoyl-ACP + NAD | cytosol_0 | 1.3.1.0 | PnecC-FNE-F8_CDS_3761 | -
8-methyl-decanoyl-ACP:malonyl-[acyl-carrier-protein] C-acyltransferase (decarboxylating) | 8-methyl-decanoyl-ACP + H+ + Malonyl-acyl-carrierprotein- -> ACP + CO2 + 10-methyl-3-oxo-dodecanoyl-ACP | cytosol_0 | 2.3.1.0 | PnecC-FNE-F8_CDS_3549 and PnecC-FNE-F8_CDS_3545 | -
10-methyl-3-oxo-dodecanoyl-ACP:NADP+ oxidoreductase | H+ + 10-methyl-3-oxo-dodecanoyl-ACP + NADPH <-> 10-methyl-3-hydroxy-dodecanoyl-ACP + NADP | cytosol_0 | 1.1.1.0 | PnecC-FNE-F8_CDS_3854 or PnecC-FNE-F8_CDS_3547 or PnecC-FNE-F8_CDS_2795 or PnecC-FNE-F8_CDS_4512 | -
MECDPDH | H+ + 2-C-methyl-D-erythritol2-4-cyclodiphosphate + NADH -> H2O + NAD + 1-Hydroxy-2-methyl-2-butenyl 4-diphosphate | cytosol_0 | - | PnecC-FNE-F8_CDS_2545 | -
R Tartrate carboxy lyase | H+ + Tartrate -> CO2 + Glycerate | cytosol_0 | 4.1.1.73 | (PnecC-FNE-F8_CDS_3261 or PnecC-FNE-F8_CDS_2567) and (PnecC-FNE-F8_CDS_3261 or PnecC-FNE-F8_CDS_2567) | -
guanylate kinase (GMP:dATP) | GMP + dATP <-> dADP + GDP | cytosol_0 | 2.7.4.8 | PnecC-FNE-F8_CDS_2646 | -
FACOAL150(anteiso) | H+ + ATP + fa4 + CoA -> AMP + fa4coa + PPi | cytosol_0 | 6.2.1.3 | PnecC-FNE-F8_CDS_2750 or PnecC-FNE-F8_CDS_3626 or PnecC-FNE-F8_CDS_2736 or PnecC-FNE-F8_CDS_2772 | -
Glycolate oxidase | Ubiquinone-8 + Glycolate <-> Ubiquinol-8 + Glyoxalate | cytosol_0 | - | PnecC-FNE-F8_CDS_4620 and PnecC-FNE-F8_CDS_4618 and PnecC-FNE-F8_CDS_4619 | -
aldehyde dehydrogenase (glyoxylate, NAD) | H2O + Glyoxalate + NAD <-> 2 H+ + Oxalate + NADH | cytosol_0 | - | PnecC-FNE-F8_CDS_3035 or PnecC-FNE-F8_CDS_3667 | -
palmitoyl-lipoteichoic acid synthesis (n=24), linked, N-acetylglucosamine substituted | Palmitoyllipoteichoic acid (n=24), linked, unsubstituted + 24 UDP-N-acetylglucosamine <-> 24 UDP + Palmitoyllipoteichoic acid (n=24), linked, N-acetyl-D-glucosamine | cytosol_0 | 2.7.8.- | PnecC-FNE-F8_CDS_2915 | -
adenylate kinase (Inorganic triphosphate) | H+ + AMP + Triphosphate <-> PPi + ADP | cytosol_0 | 2.7.4.3 | PnecC-FNE-F8_CDS_2861 | -
isotetradecanoyl-lipoteichoic acid synthesis (n=24), linked, N-acetylglucosamine substituted | Isotetradecanoyllipoteichoic acid (n=24), linked, unsubstituted + 24 UDP-N-acetylglucosamine <-> 24 UDP + Isotetradecanoyllipoteichoic acid (n=24), linked, N-acetyl-D-glucosamine | cytosol_0 | 2.7.8.- | PnecC-FNE-F8_CDS_2915 | -
FACOAL170(anteiso) | H+ + ATP + fa12 + CoA -> fa12coa + AMP + PPi | cytosol_0 | 6.2.1.3 | PnecC-FNE-F8_CDS_2750 or PnecC-FNE-F8_CDS_3626 or PnecC-FNE-F8_CDS_2736 or PnecC-FNE-F8_CDS_2772 | -
5-methyl-trans-hex-2-enoyl-ACP:NAD+ oxidoreductase (A-specific) | H+ + NADH + 5-methyl-trans-hex-2-enoyl-ACP -> 5-methyl-hexanoyl-ACP + NAD | cytosol_0 | 1.3.1.0 | PnecC-FNE-F8_CDS_3761 | -
5-methyl-hexanoyl-ACP:malonyl-[acyl-carrier-protein] C-acyltransferase (decarboxylating) | H+ + 5-methyl-hexanoyl-ACP + Malonyl-acyl-carrierprotein- -> ACP + CO2 + 7-methyl-3-oxo-octanoyl-ACP | cytosol_0 | 2.3.1.0 | PnecC-FNE-F8_CDS_3549 and PnecC-FNE-F8_CDS_3545 | -
7-methyl-3-oxo-octanoyl-ACP:NADP+ oxidoreductase | H+ + 7-methyl-3-oxo-octanoyl-ACP + NADPH <-> NADP + 7-methyl-3-hydroxy-octanoyl-ACP | cytosol_0 | 1.1.1.0 | PnecC-FNE-F8_CDS_3854 or PnecC-FNE-F8_CDS_3547 or PnecC-FNE-F8_CDS_2795 or PnecC-FNE-F8_CDS_4512 | -
isoheptadecanoyl-lipoteichoic acid synthesis (n=24), linked, N-acetylglucosamine substituted | Isoheptadecanoyllipoteichoic acid (n=24), linked, unsubstituted + 24 UDP-N-acetylglucosamine <-> Isoheptadecanoyllipoteichoic acid (n=24), linked, N-acetyl-D-glucosamine + 24 UDP | cytosol_0 | 2.7.8.- | PnecC-FNE-F8_CDS_2915 | -
11-methyl-trans-dodec-2-enoyl-ACP:NAD+ oxidoreductase (A-specific) | H+ + NADH + 11-methyl-trans-dodec-2-enoyl-ACP -> NAD + 11-methyl-dodecanoyl-ACP | cytosol_0 | 1.3.1.0 | PnecC-FNE-F8_CDS_3761 | -
11-methyl-dodecanoyl-ACP:malonyl-[acyl-carrier-protein] C-acyltransferase (decarboxylating) | H+ + Malonyl-acyl-carrierprotein- + 11-methyl-dodecanoyl-ACP -> 13-methyl-3-oxo-tetra-decanoyl-ACP + ACP + CO2 | cytosol_0 | 2.3.1.0 | PnecC-FNE-F8_CDS_3549 and PnecC-FNE-F8_CDS_3545 | -
13-methyl-3-oxo-tetra-decanoyl-ACP:NADP+ oxidoreductase | 13-methyl-3-oxo-tetra-decanoyl-ACP + H+ + NADPH <-> NADP + 13-methyl-3-hydroxy-tetra-decanoyl-ACP | cytosol_0 | 1.1.1.0 | PnecC-FNE-F8_CDS_3854 or PnecC-FNE-F8_CDS_3547 or PnecC-FNE-F8_CDS_2795 or PnecC-FNE-F8_CDS_4512 | -
Lysophospholipase L2 (2-acylglycerophosphotidate, n-C14:1) | H2O + 2-tetradec-7-enoyl-sn-glycerol 3-phosphate -> H+ + Glycerol-3-phosphate + tetradecenoate | cytosol_0 | 3.1.1.5 | PnecC-FNE-F8_CDS_3637 or PnecC-FNE-F8_CDS_4668 or PnecC-FNE-F8_CDS_4271 | -
Undecaprenyl-diphospho-N-acetylmuramoyl-(N-acetylglucosamine)- | ATP + NH3 + Undecaprenyl-diphospho-N-acetylmuramoyl-(N-acetylglucosamine)-L-alanyl-D-glutamyl-L-lysyl-D-alanyl-D-alanine -> H+ + Phosphate + Undecaprenyl-diphospho-N-acetylmuramoyl-(N-acetylglucosamine)-L-alanyl-D-glutaminyl-L-lysyl-D-alanyl-D-alanine + ADP | cytosol_0 | 6.3.1.2 | PnecC-FNE-F8_CDS_2512 | -
3-Hydroxy-2-methylpropanoate:NAD+ oxidoreductase | 3-Hydroxyisobutyrate + NAD <-> H+ + 3-Oxo-2-methylpropanoate + NADH | cytosol_0 | 1.1.1.35 | PnecC-FNE-F8_CDS_2778 or PnecC-FNE-F8_CDS_2732 | -
2-Methyl-3-oxopropanoate:NAD+ oxidoreductase (CoA-propanoylating) | 3-Oxo-2-methylpropanoate + NAD + CoA <-> Propionyl-CoA + CO2 + NADH | cytosol_0 | 1.2.1.27 | PnecC-FNE-F8_CDS_2776 or PnecC-FNE-F8_CDS_3266 | -
aldehyde dehydrogenase (aminoacetaldehyde, NAD) | H2O + NAD + Aminoacetaldehyde -> 2 H+ + NADH + Glycine | cytosol_0 | - | PnecC-FNE-F8_CDS_3035 or PnecC-FNE-F8_CDS_3667 | -
aminopeptidase | gly-pro-L + H2O -> H+ + L-Proline + Glycine | cytosol_0 | - | PnecC-FNE-F8_CDS_3674 or PnecC-FNE-F8_CDS_3405 or PnecC-FNE-F8_CDS_3618 | -
aminopeptidase | H2O + Ala-Leu -> L-Leucine + L-Alanine | cytosol_0 | 3.4.13.18 | PnecC-FNE-F8_CDS_3674 or PnecC-FNE-F8_CDS_3405 or PnecC-FNE-F8_CDS_3618 | -
8-methyl-trans-non-2-enoyl-ACP:NAD+ oxidoreductase (A-specific) | 8-methyl-trans-non-2-enoyl-ACP + H+ + NADH -> 8-methyl-nonanoyl-ACP + NAD | cytosol_0 | 1.3.1.0 | PnecC-FNE-F8_CDS_3761 | -
8-methyl-nonanoyl-ACP:malonyl-[acyl-carrier-protein] C-acyltransferase (decarboxylating) | 8-methyl-nonanoyl-ACP + H+ + Malonyl-acyl-carrierprotein- -> ACP + 10-methyl-3-oxo-undecanoyl-ACP + CO2 | cytosol_0 | 2.3.1.0 | PnecC-FNE-F8_CDS_3549 and PnecC-FNE-F8_CDS_3545 | -
10-methyl-3-oxo-undecanoyl-ACP:NADP+ oxidoreductase | H+ + 10-methyl-3-oxo-undecanoyl-ACP + NADPH <-> NADP + 10-methyl-3-hydroxy-undecanoyl-ACP | cytosol_0 | 1.1.1.0 | PnecC-FNE-F8_CDS_3854 or PnecC-FNE-F8_CDS_3547 or PnecC-FNE-F8_CDS_2795 or PnecC-FNE-F8_CDS_4512 | -
14-methyl-trans-hexa-dec-2-enoyl-ACP:NAD+ oxidoreductase (A-specific) | 14-methyl-trans-hexa-dec-2-enoyl-ACP + H+ + NADH -> 14-methyl-hexa-decanoyl-ACP + NAD | cytosol_0 | 1.3.1.0 | PnecC-FNE-F8_CDS_3761 | -
anteisopentadecanoyl-lipoteichoic acid synthesis (n=24), linked, N-acetylglucosamine substituted | Anteisopentadecanoyllipoteichoic acid (n=24), linked, unsubstituted + 24 UDP-N-acetylglucosamine <-> 24 UDP + Anteisopentadecanoyllipoteichoic acid (n=24), linked, N-acetyl-D-glucosamine | cytosol_0 | 2.7.8.- | PnecC-FNE-F8_CDS_2915 | -
Glycerone phosphate phosphohydrolase (alkaline optimum) | H2O + Glycerone-phosphate -> H+ + Phosphate + Glycerone | cytosol_0 | 3.1.3.1 | PnecC-FNE-F8_CDS_2931 or PnecC-FNE-F8_CDS_3231 | -
14-methyl-trans-pentadec-2-enoyl-ACP:NAD+ oxidoreductase (A-specific) | 14-methyl-trans-pentadec-2-enoyl-ACP + H+ + NADH -> 14-methyl-pentadecanoyl-ACP + NAD | cytosol_0 | 1.3.1.0 | PnecC-FNE-F8_CDS_3761 | -
isopentadecanoyl-lipoteichoic acid synthesis (n=24), linked, N-acetylglucosamine substituted | Isopentadecanoyllipoteichoic acid (n=24), linked, unsubstituted + 24 UDP-N-acetylglucosamine <-> Isopentadecanoyllipoteichoic acid (n=24), linked, N-acetyl-D-glucosamine + 24 UDP | cytosol_0 | 2.7.8.- | PnecC-FNE-F8_CDS_2915 | -
Ferrocytochrome-c:oxygen oxidoreductase | 4 H+ + 4 Cytochrome c2+ + O2 <-> 2 H2O + 4 Cytochrome c3+ | cytosol_0 | 1.9.3.1 | PnecC-FNE-F8_CDS_4447 or PnecC-FNE-F8_CDS_4135 or PnecC-FNE-F8_CDS_4134 or PnecC-FNE-F8_CDS_4449 or PnecC-FNE-F8_CDS_4448 or PnecC-FNE-F8_CDS_4450 or PnecC-FNE-F8_CDS_4130 | -
rxn04132 | H2O + 5-Hydroxyisourate -> CO2 + (R)-Allantoin | cytosol_0 | - | unknown gene | -
rxn04133 | H2O + 5-Hydroxyisourate -> Allantoin + CO2 | cytosol_0 | - | unknown gene | -
EX H | H+ <-> H_b | extracellular_0 | - | - | -
fumarate reductase | Fumarate + Menaquinol 8 <-> Succinate + Menaquinone 8 | cytosol_0 | 1.3.99.1 | ((PnecC-FNE-F8_CDS_4650 or PnecC-FNE-F8_CDS_2475 or PnecC-FNE-F8_CDS_3459) and (PnecC-FNE-F8_CDS_3454 or PnecC-FNE-F8_CDS_4649 or PnecC-FNE-F8_CDS_2476)) or (unknown gene and PnecC-FNE-F8_CDS_2477 and unknown gene and PnecC-FNE-F8_CDS_2478 and PnecC-FNE-F8_CDS_2291 and unknown gene) or (PnecC-FNE-F8_CDS_3454 or PnecC-FNE-F8_CDS_4649 or PnecC-FNE-F8_CDS_2476) | -
fumarate reductase | Fumarate + 2-Demethylmenaquinol 8 <-> Succinate + 2-Demethylmenaquinone 8 | cytosol_0 | 1.3.99.1 | ((PnecC-FNE-F8_CDS_4650 or PnecC-FNE-F8_CDS_2475 or PnecC-FNE-F8_CDS_3459) and (PnecC-FNE-F8_CDS_3454 or PnecC-FNE-F8_CDS_4649 or PnecC-FNE-F8_CDS_2476)) or (PnecC-FNE-F8_CDS_3454 or PnecC-FNE-F8_CDS_4649 or PnecC-FNE-F8_CDS_2476) or (unknown gene and PnecC-FNE-F8_CDS_2477 and unknown gene and PnecC-FNE-F8_CDS_2478 and PnecC-FNE-F8_CDS_2291 and unknown gene) | -
Glycolate oxidase | 2-Demethylmenaquinone 8 + Glycolate -> Glyoxalate + 2-Demethylmenaquinol 8 | cytosol_0 | - | PnecC-FNE-F8_CDS_4620 and PnecC-FNE-F8_CDS_4618 and PnecC-FNE-F8_CDS_4619 | -
L-Lactate dehydrogenase (menaquinone) | L-Lactate + Menaquinone 8 -> Pyruvate + Menaquinol 8 | cytosol_0 | 1.1.2.3 | PnecC-FNE-F8_CDS_3324 or PnecC-FNE-F8_CDS_3981 | -
Glycolate oxidase | Menaquinone 8 + Glycolate -> Glyoxalate + Menaquinol 8 | cytosol_0 | - | PnecC-FNE-F8_CDS_4620 and PnecC-FNE-F8_CDS_4618 and PnecC-FNE-F8_CDS_4619 | -
dihydroorotic acid (menaquinone-8) | S-Dihydroorotate + Menaquinone 8 -> Orotate + Menaquinol 8 | cytosol_0 | 1.3.3.1 | PnecC-FNE-F8_CDS_2496 | -
Acetyl-CoA:carbon-dioxide ligase (ADP-forming) | Carboxybiotin-carboxyl-carrier protein + Acetyl-CoA -> Holo-[carboxylase] + Malonyl-CoA | cytosol_0 | 6.4.1.2 | PnecC-FNE-F8_CDS_2462 and PnecC-FNE-F8_CDS_2709 | -
biotin-carboxyl-carrier-protein:carbon-dioxide ligase (ADP-forming) | ATP + Holo-[carboxylase] + H2CO3 <-> H+ + Phosphate + Carboxybiotin-carboxyl-carrier protein + ADP | cytosol_0 | 6.3.4.14 | PnecC-FNE-F8_CDS_2791 and PnecC-FNE-F8_CDS_2790 and unknown genes | -
(S)-2-methylbutanoyl-CoA:acceptor 2,3-oxidoreductase | FADH2 + Tiglyl-CoA -> FAD + 2-Methylbutyryl-CoA | cytosol_0 | 1.3.99.12 | PnecC-FNE-F8_CDS_3342 | -
(S)-2-methylbutanoyl-CoA:oxygen 2,3-oxidoreductase | 2 2-Methylbutyryl-CoA + O2 -> 2 H2O + 2 Tiglyl-CoA | cytosol_0 | 1.3.99.2 | PnecC-FNE-F8_CDS_2783 or PnecC-FNE-F8_CDS_4337 or PnecC-FNE-F8_CDS_2780 | -